RNA polymerase - Enterobacter sp. DSM 30060
KEGG pathway ens03020
Organism: Enterobacter sp. DSM 30060 (Prokaryotes > Bacteria > Enterobacteria > Enterobacter)
Derived from the reference map by orthology, which does not show that the pathway is active here.
Class: Genetic Information Processing > Transcription

Genes
* rpoB (HWQ15_09580): DNA-directed RNA polymerase subunit beta [K03043; EC 2.7.7.6]
* rpoC (HWQ15_09585): DNA-directed RNA polymerase subunit beta' [K03046; EC 2.7.7.6]
* rpoA (HWQ15_05860): DNA-directed RNA polymerase subunit alpha [K03040; EC 2.7.7.6]
* rpoZ (HWQ15_08845): DNA-directed RNA polymerase subunit omega [K03060; EC 2.7.7.6]
